R_torques (behzadk/ParaGEM): Lysine biosynthesis
Organism: an organism or community that the file does not name
3 reactions and 1 gene.
The model file names no subsystems; reactions are grouped by the subsystem or pathway that their identifiers have in BiGG, VMH, KEGG or MetaCyc, so a group may be only a fragment of its pathway.

reaction | equation | compartment | EC | gene rule | PMID
L-2,3,4,5-tetrahydrodipicolinate N2-acetyltransferase | Acetyl-CoA + H2O + 2,3,4,5-Tetrahydrodipicolinate → Coenzyme A + N-Acetyl-L-2-amino-6-oxopimelate | cytosol | 2.3.1.89 | - | -
E N-acetyl-L,L-diaminopimelate aminotransferase | L-Glutamate + N-Acetyl-L-2-amino-6-oxopimelate ⇌ 2-Oxoglutarate + N6-Acetyl-LL-2,6-diaminoheptanedioate | cytosol | 2.6.1.- | EDK25529_1 | -
N-acetyl-L,L-diaminopimelate deacetylase | H2O + N6-Acetyl-LL-2,6-diaminoheptanedioate ⇌ LL-2,6-Diaminoheptanedioate + Acetate | cytosol | 3.5.1.47 | - | -